Pathway: 2-Oxocarboxylic acid metabolism - Megasphaera hexanoica
KEGG pathway mhw01210
Organism: Megasphaera hexanoica (Prokaryotes > Bacteria > other Bacillota > Megasphaera)
Genes are placed on KEGG's reference pathway by orthology. The organism may not use every step.
Class: Pathway map

Leucine biosynthesis, 2-oxoisovalerate => 2-oxoisocaproate (module M00432, complete in this genome):
1) 3-Methyl-2-oxobutanoic acid + Acetyl-CoA => alpha-Isopropylmalate. alpha-Isopropylmalate + CoA <=> Acetyl-CoA + 3-Methyl-2-oxobutanoic acid + H2O (R01213, EC 2.3.3.13). Catalysed by 2-isopropylmalate synthase: ACT01_08045.
2) alpha-Isopropylmalate => (2R,3S)-3-Isopropylmalate. alpha-Isopropylmalate <=> 2-Isopropylmaleate + H2O (R03968, EC 4.2.1.33). Catalysed by 3-isopropylmalate/(R)-2-methylmalate dehydratase large subunit: ACT01_01740, ACT01_02065, ACT01_08050; 3-isopropylmalate/(R)-2-methylmalate dehydratase small subunit: ACT01_01750, ACT01_02070, leuD (ACT01_08055). Then: (2R,3S)-3-Isopropylmalate <=> 2-Isopropylmaleate + H2O (R04001, EC 4.2.1.33). Catalysed by 3-isopropylmalate/(R)-2-methylmalate dehydratase large subunit: ACT01_01740, ACT01_02065, ACT01_08050; 3-isopropylmalate/(R)-2-methylmalate dehydratase small subunit: ACT01_01750, ACT01_02070, leuD.
3) (2R,3S)-3-Isopropylmalate => 4-Methyl-2-oxopentanoate. (2R,3S)-3-Isopropylmalate + NAD+ <=> (2S)-2-Isopropyl-3-oxosuccinate + NADH + H+ (R04426, EC 1.1.1.85). Catalysed by 3-isopropylmalate dehydrogenase: ACT01_08060. Then: 4-Methyl-2-oxopentanoate + CO2 <=> (2S)-2-Isopropyl-3-oxosuccinate (R01652). Non-enzymatic.

Valine/isoleucine biosynthesis, pyruvate => valine / 2-oxobutanoate => isoleucine (module M00019, partly present):
1) Pyruvate => (S)-2-Acetolactate. (S)-2-Acetolactate + CO2 <=> 2 Pyruvate (R00226, EC 2.2.1.6). Catalysed by acetolactate synthase I/II/III large subunit: ACT01_02785, ACT01_09300, ACT01_13485; acetolactate synthase I/III small subunit: ACT01_02780, ACT01_13480.
2) (S)-2-Acetolactate <=> 3-Hydroxy-3-methyl-2-oxobutanoic acid (R05071, EC 1.1.1.86). Catalysed by ketol-acid reductoisomerase: ACT01_02790, ACT01_13490.
3) 3-Hydroxy-3-methyl-2-oxobutanoic acid => (R)-2,3-Dihydroxy-3-methylbutanoate. (R)-2,3-Dihydroxy-3-methylbutanoate + NADP+ <=> 3-Hydroxy-3-methyl-2-oxobutanoic acid + NADPH + H+ (R04440, EC 1.1.1.86). Catalysed by ketol-acid reductoisomerase: ACT01_02790, ACT01_13490.
* Alternative to steps 2-3: (S)-2-Acetolactate => (R)-2,3-Dihydroxy-3-methylbutanoate. (R)-2,3-Dihydroxy-3-methylbutanoate + NADP+ <=> (S)-2-Acetolactate + NADPH + H+ (R04439, EC 1.1.1.86). Catalysed by ketol-acid reductoisomerase: ACT01_02790, ACT01_13490.
4) (R)-2,3-Dihydroxy-3-methylbutanoate => 3-Methyl-2-oxobutanoic acid. (R)-2,3-Dihydroxy-3-methylbutanoate <=> 3-Methyl-2-oxobutanoic acid + H2O (R04441, EC 4.2.1.9). Catalysed by dihydroxy-acid dehydratase: ACT01_02740, ACT01_02770, ACT01_02970, ACT01_02980, ACT01_04275.
5) 3-Methyl-2-oxobutanoic acid <=> L-Valine. Reaction R01214. No gene is listed for this step.
6) New starting compound: 2-Oxobutanoate => (S)-2-Aceto-2-hydroxybutanoate. Pyruvate + 2-Oxobutanoate <=> (S)-2-Aceto-2-hydroxybutanoate + CO2 (R08648, EC 2.2.1.6). Catalysed by acetolactate synthase I/II/III large subunit: ACT01_02785, ACT01_09300, ACT01_13485; acetolactate synthase I/III small subunit: ACT01_02780, ACT01_13480.
7) (S)-2-Aceto-2-hydroxybutanoate <=> (R)-3-Hydroxy-3-methyl-2-oxopentanoate (R05069, EC 1.1.1.86). Catalysed by ketol-acid reductoisomerase: ACT01_02790, ACT01_13490.
8) (R)-3-Hydroxy-3-methyl-2-oxopentanoate => (R)-2,3-Dihydroxy-3-methylpentanoate. (R)-2,3-Dihydroxy-3-methylpentanoate + NADP+ <=> (R)-3-Hydroxy-3-methyl-2-oxopentanoate + NADPH + H+ (R05068, EC 1.1.1.86). Catalysed by ketol-acid reductoisomerase: ACT01_02790, ACT01_13490.
9) (R)-2,3-Dihydroxy-3-methylpentanoate => (S)-3-Methyl-2-oxopentanoic acid. (R)-2,3-Dihydroxy-3-methylpentanoate <=> (S)-3-Methyl-2-oxopentanoic acid + H2O (R05070, EC 4.2.1.9). Catalysed by dihydroxy-acid dehydratase: ACT01_02740, ACT01_02770, ACT01_02970, ACT01_02980, ACT01_04275.
10) (S)-3-Methyl-2-oxopentanoic acid <=> L-Isoleucine. Reaction R02199. No gene is listed for this step.

Ornithine biosynthesis, glutamate => ornithine (module M00028, partly present):
1) L-Glutamate => N-Acetyl-L-glutamate. Reaction R00259. No gene is listed for this step.
2) N-Acetyl-L-glutamate => N-Acetyl-L-glutamate 5-phosphate. ATP + N-Acetyl-L-glutamate <=> ADP + N-Acetyl-L-glutamate 5-phosphate (R02649, EC 2.7.2.8). Catalysed by acetylglutamate kinase: ACT01_11970.
3) N-Acetyl-L-glutamate 5-phosphate => N-Acetyl-L-glutamate 5-semialdehyde. N-Acetyl-L-glutamate 5-semialdehyde + Orthophosphate + NADP+ <=> N-Acetyl-L-glutamate 5-phosphate + NADPH + H+ (R03443, EC 1.2.1.38). Catalysed by N-acetyl-gamma-glutamyl-phosphate reductase: ACT01_11975.
4) N-Acetyl-L-glutamate 5-semialdehyde => N-Acetylornithine. N-Acetylornithine + 2-Oxoglutarate <=> N-Acetyl-L-glutamate 5-semialdehyde + L-Glutamate (R02283, EC 2.6.1.11). Catalysed by acetylornithine/N-succinyldiaminopimelate aminotransferase: ACT01_11965.
5) N-Acetylornithine => L-Ornithine. Reaction R00669 or R02282. No gene is listed for this step.

Isoleucine biosynthesis, pyruvate => 2-oxobutanoate (module M00535, partly present):
1) Pyruvate => (R)-2-Methylmalate. Reaction R07399. No gene is listed for this step.
2) (R)-2-Methylmalate => 2-Methylmaleate. (R)-2-Methylmalate <=> 2-Methylmaleate + H2O (R03896, EC 4.2.1.35). Catalysed by 3-isopropylmalate/(R)-2-methylmalate dehydratase large subunit: ACT01_01740, ACT01_02065, ACT01_08050; 3-isopropylmalate/(R)-2-methylmalate dehydratase small subunit: ACT01_01750, ACT01_02070, leuD.
3) 2-Methylmaleate => D-erythro-3-Methylmalate. 2-Methylmaleate + H2O <=> D-erythro-3-Methylmalate (R03898, EC 4.2.1.35). Catalysed by 3-isopropylmalate/(R)-2-methylmalate dehydratase large subunit: ACT01_01740, ACT01_02065, ACT01_08050; 3-isopropylmalate/(R)-2-methylmalate dehydratase small subunit: ACT01_01750, ACT01_02070, leuD.
4) D-erythro-3-Methylmalate => 2-Oxobutanoate. 2-Oxobutanoate + CO2 + NADH + H+ <=> D-erythro-3-Methylmalate + NAD+ (R00994, EC 1.1.1.85). Catalysed by 3-isopropylmalate dehydrogenase: ACT01_08060.

Citrate cycle, first carbon oxidation, oxaloacetate => 2-oxoglutarate (module M00010, partly present):
1) Oxaloacetate + Acetyl-CoA => Citrate. Citrate + CoA <=> Acetyl-CoA + H2O + Oxaloacetate (R00351, EC 2.3.3.5). Catalysed by 2-methylcitrate synthase: ACT01_01890.
2) Citrate => Isocitrate. Reaction R01325 then R01900 or R01324. No gene is listed for this step.
3) Isocitrate => 2-Oxoglutarate. Isocitrate + NAD+ <=> 2-Oxoglutarate + CO2 + NADH + H+ (R00709, EC 1.1.1.41). Catalysed by isocitrate dehydrogenase (NAD+): ACT01_01895.

Further reactions:
* L-Aspartate => 4-Phospho-L-aspartate. ATP + L-Aspartate <=> ADP + 4-Phospho-L-aspartate (R00480, EC 2.7.2.4). Catalysed by aspartate kinase: ACT01_10755.
* 4-Phospho-L-aspartate => L-Aspartate 4-semialdehyde. L-Aspartate 4-semialdehyde + Orthophosphate + NADP+ <=> 4-Phospho-L-aspartate + NADPH + H+ (R02291, EC 1.2.1.11). Catalysed by aspartate-semialdehyde dehydrogenase: ACT01_07675.
* Links 2-Oxoglutarate + L-Phenylalanine and L-Glutamate + Phenylpyruvate. L-Phenylalanine + 2-Oxoglutarate <=> Phenylpyruvate + L-Glutamate (R00694, EC 2.6.1.1). Catalysed by aspartate aminotransferase: ACT01_02535, ACT01_03340, ACT01_10870.
* Links 2-Oxoglutarate + L-Tyrosine and L-Glutamate + 3-(4-Hydroxyphenyl)pyruvate. L-Tyrosine + 2-Oxoglutarate <=> 3-(4-Hydroxyphenyl)pyruvate + L-Glutamate (R00734, EC 2.6.1.1). Catalysed by aspartate aminotransferase: ACT01_02535, ACT01_03340, ACT01_10870.
* 2-Oxoglutarate => Succinyl-CoA. 2 Reduced ferredoxin + Succinyl-CoA + CO2 + 2 H+ <=> 2 Oxidized ferredoxin + 2-Oxoglutarate + CoA (R01197, EC 1.2.7.11, 1.2.7.3). Catalysed by 2-oxoglutarate/2-oxoacid ferredoxin oxidoreductase subunit alpha: ACT01_12070; 2-oxoglutarate/2-oxoacid ferredoxin oxidoreductase subunit beta: ACT01_12065; 2-oxoglutarate ferredoxin oxidoreductase subunit delta: ACT01_12075; 2-oxoglutarate ferredoxin oxidoreductase subunit gamma: ACT01_12060.
* 2-Oxoadipate <=> L-2-Aminoadipate. L-2-Aminoadipate + 2-Oxoglutarate <=> 2-Oxoadipate + L-Glutamate (R01939, EC 2.6.1.39). Catalysed by 2-aminoadipate transaminase: ACT01_05535, ACT01_05540, ACT01_13500.
* Pyruvate => Acetyl-CoA. 2 Reduced ferredoxin + Acetyl-CoA + CO2 + 2 H+ <=> 2 Oxidized ferredoxin + Pyruvate + CoA (R01196, EC 1.2.7.1, 1.2.7.11). Catalysed by pyruvate ferredoxin oxidoreductase alpha subunit: porA (ACT01_03320); pyruvate ferredoxin oxidoreductase beta subunit: ACT01_03325, ACT01_05100; pyruvate ferredoxin oxidoreductase delta subunit: ACT01_03315; pyruvate ferredoxin oxidoreductase gamma subunit: ACT01_03310; 2-oxoglutarate/2-oxoacid ferredoxin oxidoreductase subunit alpha: ACT01_12070; 2-oxoglutarate/2-oxoacid ferredoxin oxidoreductase subunit beta: ACT01_12065; pyruvate-ferredoxin/flavodoxin oxidoreductase: ACT01_00445, ACT01_00545, ACT01_02090, ACT01_02810, ACT01_03520, ACT01_06665, ACT01_12570.
* Pyruvate => Acetyl-CoA. Pyruvate + CoA + Oxidized flavodoxin <=> Acetyl-CoA + CO2 + Reduced flavodoxin (R10866, EC 1.2.8.1). Catalysed by pyruvate-ferredoxin/flavodoxin oxidoreductase: ACT01_00445, ACT01_00545, ACT01_02090, ACT01_02810, ACT01_03520, ACT01_06665, ACT01_12570.
* 2-Oxobutanoate => Propanoyl-CoA. 2 Oxidized ferredoxin + 2-Oxobutanoate + CoA <=> 2 Reduced ferredoxin + Propanoyl-CoA + CO2 + 2 H+ (R01199, EC 1.2.7.1). Catalysed by pyruvate ferredoxin oxidoreductase alpha subunit: porA; pyruvate ferredoxin oxidoreductase beta subunit: ACT01_03325, ACT01_05100; pyruvate ferredoxin oxidoreductase delta subunit: ACT01_03315; pyruvate ferredoxin oxidoreductase gamma subunit: ACT01_03310.
* Oxaloacetate <=> L-Aspartate. L-Aspartate + 2-Oxoglutarate <=> Oxaloacetate + L-Glutamate (R00355, EC 2.6.1.1). Catalysed by aspartate aminotransferase: ACT01_02535, ACT01_03340, ACT01_10870.
* alpha-Isopropylmalate => (2R,3S)-3-Isopropylmalate. (2R,3S)-3-Isopropylmalate <=> alpha-Isopropylmalate (R10170, EC 4.2.1.33). Catalysed by 3-isopropylmalate/(R)-2-methylmalate dehydratase large subunit: ACT01_01740, ACT01_02065, ACT01_08050; 3-isopropylmalate/(R)-2-methylmalate dehydratase small subunit: ACT01_01750, ACT01_02070, leuD.
* (2R,3S)-3-Isopropylmalate => 4-Methyl-2-oxopentanoate. (2R,3S)-3-Isopropylmalate + NAD+ <=> 4-Methyl-2-oxopentanoate + CO2 + NADH + H+ (R10052, EC 1.1.1.85). Catalysed by 3-isopropylmalate dehydrogenase: ACT01_08060.
* L-Alanine <=> Pyruvate. L-Alanine + Glyoxylate <=> Pyruvate + Glycine (R00369, EC 2.6.1.-). Catalysed by 2-aminoadipate transaminase: ACT01_05535, ACT01_05540, ACT01_13500.
* 2-(2'-Methylthio)ethylmalic acid <=> 3-(2'-Methylthio)ethylmalic acid (R08620, EC 4.2.1.170). Catalysed by 3-isopropylmalate/(R)-2-methylmalate dehydratase large subunit: ACT01_01740, ACT01_02065, ACT01_08050.
* 2-(3'-Methylthio)propylmalic acid <=> 3-(3'-Methylthio)propylmalic acid (R08624, EC 4.2.1.170). Catalysed by 3-isopropylmalate/(R)-2-methylmalate dehydratase large subunit: ACT01_01740, ACT01_02065, ACT01_08050.
* 2-(4'-Methylthio)butylmalic acid <=> 3-(4'-Methylthio)butylmalic acid (R08628, EC 4.2.1.170). Catalysed by 3-isopropylmalate/(R)-2-methylmalate dehydratase large subunit: ACT01_01740, ACT01_02065, ACT01_08050.
* 2-(5'-Methylthio)pentylmalic acid <=> 3-(5'-Methylthio)pentylmalic acid (R08634, EC 4.2.1.170). Catalysed by 3-isopropylmalate/(R)-2-methylmalate dehydratase large subunit: ACT01_01740, ACT01_02065, ACT01_08050.
* 2-(6'-Methylthio)hexylmalic acid <=> 3-(6'-Methylthio)hexylmalic acid (R08641, EC 4.2.1.170). Catalysed by 3-isopropylmalate/(R)-2-methylmalate dehydratase large subunit: ACT01_01740, ACT01_02065, ACT01_08050.
* 2-(7'-Methylthio)heptylmalic acid <=> 3-(7'-Methylthio)heptylmalic acid (R08645, EC 4.2.1.170). Catalysed by 3-isopropylmalate/(R)-2-methylmalate dehydratase large subunit: ACT01_01740, ACT01_02065, ACT01_08050.

Modules complete in this genome:
* Leucine biosynthesis, 2-oxoisovalerate => 2-oxoisocaproate (M00432)
* Pyruvate oxidation, pyruvate => acetyl-CoA (M00307)
